One subsystem of The Consensus Genome-Scale Metabolic Model of Yeast (SysBioChalmers/overflow), a genome-scale metabolic model of an organism or community that the file does not name: 80 reactions and 62 genes.

1. 3',5'-cyclic-nucleotide phosphodiesterase, EC 3.1.4.53
   3',5'-cyclic dAMP + H2O → dAMP + H+  (cytoplasm)
   Genes: COBRAProtein836 [PDE2]

2. 3',5'-cyclic-nucleotide phosphodiesterase, EC 3.1.4.53
   3',5'-cyclic IMP + H2O → H+ + IMP  (cytoplasm)
   Genes: COBRAProtein836 [PDE2]

3. 5'-nucleotidase (IMP), EC 3.1.3.99
   H2O + IMP → inosine + phosphate  (cytoplasm)
   Genes: COBRAProtein807 [ISN1]
   Evidence: PMID 12735798

4. inosine phosphorylase, EC 2.4.2.1
   inosine + phosphate ⇌ alpha-D-ribose 1-phosphate(2-) + hypoxanthine  (cytoplasm)
   Genes: COBRAProtein615 [PNP1]
   Evidence: PMID 23670538

5. phosphopentomutase, EC 5.4.2.2, 5.4.2.7
   alpha-D-ribose 1-phosphate(2-) ⇌ ribose-5-phosphate  (cytoplasm)
   Genes: COBRAProtein538 [PGM1] or COBRAProtein681 [PGM2] or COBRAProtein705 [PRM15]

6. phosphoribosylpyrophosphate synthetase, EC 2.7.6.1
   ATP + ribose-5-phosphate → AMP + H+ + PRPP  (cytoplasm)
   Genes: (COBRAProtein547 [PRS1] and COBRAProtein279 [PRS2]) or (COBRAProtein547 [PRS1] and COBRAProtein388 [PRS3]) or (COBRAProtein547 [PRS1] and COBRAProtein28 [PRS4]) or (COBRAProtein279 [PRS2] and COBRAProtein771 [PRS5]) or (COBRAProtein28 [PRS4] and COBRAProtein771 [PRS5])
   Evidence: PMID 10212224

7. adenine phosphoribosyltransferase, EC 2.4.2.7
   adenine + PRPP → AMP + diphosphate  (cytoplasm)
   Genes: COBRAProtein1018 [APT2] or COBRAProtein651 [APT1]
   Evidence: PMID 9864350

8. guanine phosphoribosyltransferase, EC 2.4.2.8
   guanine + PRPP → diphosphate + GMP  (cytoplasm)
   Genes: COBRAProtein216 [HPT1]

9. guanylate kinase, EC 2.7.4.8
   ATP + GMP → ADP + GDP  (cytoplasm)
   Genes: COBRAProtein223 [GUK1]

10. guanylate kinase (GMP:dATP), EC 2.7.4.8
   dATP + GMP ⇌ dADP + GDP  (cytoplasm)
   Genes: COBRAProtein223 [GUK1]

11. nucleoside diphosphate kinase, EC 2.7.4.6
   ATP + dADP → ADP + dATP  (cytoplasm)
   Genes: COBRAProtein530 [YNK1]

12. hypoxanthine phosphoribosyltransferase (Hypoxanthine), EC 2.4.2.8
   hypoxanthine + PRPP → diphosphate + IMP  (cytoplasm)
   Genes: COBRAProtein216 [HPT1]

13. adenylosuccinate synthase, EC 6.3.4.4
   GTP + IMP + L-aspartate → adenylo-succinate + GDP + 2 H+ + phosphate  (cytoplasm)
   Genes: COBRAProtein735 [ADE12]

14. adenylosuccinate lyase, EC 4.3.2.2
   adenylo-succinate ⇌ AMP + fumarate  (cytoplasm)
   Genes: COBRAProtein637 [ADE13]

15. IMP dehydrogenase, EC 1.1.1.205
   H2O + IMP + NAD → H+ + NADH + xanthosine-5-phosphate  (cytoplasm)
   Genes: COBRAProtein428 [IMD2] or COBRAProtein645 [IMD3] or COBRAProtein655 [IMD4]
   Evidence: PMID 11003640

16. GMP synthase, EC 6.3.5.2
   ATP + H2O + L-glutamine + xanthosine-5-phosphate → AMP + diphosphate + GMP + 2 H+ + L-glutamate  (cytoplasm)
   Genes: COBRAProtein694 [GUA1]

17. inosine monophosphate cyclohydrolase, EC 2.1.2.3, 3.5.4.10
   phosphoribosyl-formamido-carboxamide ⇌ H2O + IMP  (cytoplasm)
   Genes: COBRAProtein587 [ADE16] or COBRAProtein684 [ADE17]

18. phosphoribosylpyrophosphate amidotransferase, EC 2.4.2.14
   H2O + L-glutamine + PRPP → 5-phosphoribosylamine + diphosphate + L-glutamate  (cytoplasm)
   Genes: COBRAProtein711 [ADE4]

19. phosphoribosylglycinamidine synthetase, EC 6.3.3.1, 6.3.4.13
   5-phosphoribosylamine + ATP + L-glycine → 5-phospho-ribosyl-glycineamide + ADP + H+ + phosphate  (cytoplasm)
   Genes: COBRAProtein330 [ADE5,7]

20. glycinamide ribotide transformylase, EC 2.1.2.2
   10-formyl-THF + 5-phospho-ribosyl-glycineamide → 5'-phosphoribosyl-N-formylglycineamide + H+ + THF  (cytoplasm)
   Genes: COBRAProtein220 [ADE8]

21. 5'-phosphoribosylformyl glycinamidine synthetase, EC 6.3.5.3
   5'-phosphoribosyl-N-formylglycineamide + ATP + H2O + L-glutamine → 5'-phosphoribosyl-N-formylglycineamidine + ADP + H+ + L-glutamate + phosphate  (cytoplasm)
   Genes: COBRAProtein342 [ADE6]

22. phopshoribosylaminoimidazole synthetase, EC 6.3.3.1, 6.3.4.13
   5'-phosphoribosyl-N-formylglycineamidine + ATP → 5'-phosphoribosyl-5-aminoimidazole + ADP + 2 H+ + phosphate  (cytoplasm)
   Genes: COBRAProtein330 [ADE5,7]

23. phosphoribosylaminoimidazole-carboxylase, EC 4.1.1.21
   5'-phosphoribosyl-5-aminoimidazole + ATP + carbon dioxide + H2O → ADP + H+ + phosphate + phosphoribosyl-carboxy-aminoimidazole  (cytoplasm)
   Genes: COBRAProtein802 [ADE2]

24. phosphoribosyl amino imidazolesuccinocarbozamide synthetase, EC 6.3.2.6
   ATP + L-aspartate + phosphoribosyl-carboxy-aminoimidazole → 5'-phosphoribosyl-4-(N-succinocarboxamide)-5-aminoimidazole + ADP + H+ + phosphate  (cytoplasm)
   Genes: COBRAProtein16 [ADE1]

25. adenylosuccinate lyase (AICAR), EC 4.3.2.2
   5'-phosphoribosyl-4-(N-succinocarboxamide)-5-aminoimidazole → AICAR + fumarate  (cytoplasm)
   Genes: COBRAProtein637 [ADE13]

26. phosphoribosylaminoimidazolecarboxamide formyltransferase, EC 2.1.2.3, 3.5.4.10
   10-formyl-THF + AICAR ⇌ phosphoribosyl-formamido-carboxamide + THF  (cytoplasm)
   Genes: COBRAProtein587 [ADE16] or COBRAProtein684 [ADE17]

27. guanosine phosphorylase, EC 2.4.2.1
   guanosine + phosphate ⇌ alpha-D-ribose 1-phosphate(2-) + guanine  (cytoplasm)
   Genes: COBRAProtein615 [PNP1]
   Evidence: PMID 23670538

28. guanine deaminase, EC 3.5.4.3
   guanine + H+ + H2O → 9H-xanthine + ammonium  (cytoplasm)
   Genes: COBRAProtein154 [GUD1]
   Evidence: PMID 15565584

29. 3',5'-cyclic-nucleotide phosphodiesterase, EC 3.1.4.53
   3',5'-cyclic GMP + H2O → GMP + H+  (cytoplasm)
   Genes: COBRAProtein836 [PDE2]

30. 3',5'-cyclic-nucleotide phosphodiesterase, EC 3.1.4.53
   3',5'-cyclic CMP + H2O → CMP + H+  (cytoplasm)
   Genes: COBRAProtein836 [PDE2]

31. adenine deaminase, EC 3.5.4.2
   adenine + H+ + H2O → ammonium + hypoxanthine  (cytoplasm)
   Genes: COBRAProtein730 [AAH1]

32. adenosine deaminase, EC 3.5.4.2
   adenosine + H+ + H2O → ammonium + inosine  (cytoplasm)
   Genes: COBRAProtein730 [AAH1]

33. adenosine kinase, EC 2.7.1.20
   adenosine + ATP → ADP + AMP + H+  (cytoplasm)
   Genes: COBRAProtein504 [ADO1]

34. adenosine monophosphate deaminase, EC 3.5.4.6
   AMP + H+ + H2O → ammonium + IMP  (cytoplasm)
   Genes: COBRAProtein652 [AMD1]

35. adenylate cyclase, EC 4.6.1.1
   ATP → 3',5'-cyclic AMP + diphosphate  (cytoplasm)
   Genes: COBRAProtein460 [CYR1]

36. 3',5'-cyclic-nucleotide phosphodiesterase, EC 3.1.4.17, 3.1.4.53
   3',5'-cyclic AMP + H2O → AMP + H+  (cytoplasm)
   Genes: COBRAProtein332 [PDE1] or COBRAProtein836 [PDE2]

37. adenylate kinase, EC 2.7.4.3
   AMP + ATP → 2 ADP  (cytoplasm)
   Genes: COBRAProtein924 [FAP7] or COBRAProtein184 [ADK1]

38. adenylate kinase, EC 2.7.4.10
   AMP + ATP → 2 ADP  (mitochondrion)
   Genes: COBRAProtein282 [ADK2]

39. adenylate kinase (GTP), EC 2.7.4.10
   AMP + GTP ⇌ ADP + GDP  (mitochondrion)
   Genes: COBRAProtein282 [ADK2]

40. allantoinase, reaction, EC 3.5.2.5
   allantoin + H2O ⇌ allantoate + H+  (cytoplasm)
   Genes: COBRAProtein453 [DAL1]
   Evidence: PMID 4604238

41. allantoate amidinohydrolase, EC 3.5.3.4
   allantoate + H2O ⇌ urea + ureidoglycolic acid  (cytoplasm)
   Genes: COBRAProtein455 [DAL2]
   Evidence: PMID 4604238

42. ureidoglycolate hydrolase, EC 4.3.2.3
   2 H+ + H2O + ureidoglycolic acid → 2 ammonium + carbon dioxide + glyoxylate  (cytoplasm)
   Genes: COBRAProtein457 [DAL3]
   Evidence: PMID 1776360

43. ATP adenylyltransferase, EC 2.7.7.5, 2.7.7.53
   ADP + ATP + H+ → P(1),P(4)-bis(5'-adenosyl) tetraphosphate + phosphate  (cytoplasm)
   Genes: COBRAProtein233 [APA2]

44. Ap4A hydrolase, EC 3.6.1.29
   H2O + P(1),P(4)-bis(5'-adenosyl) tetraphosphate ⇌ 2 ADP + 2 H+  (cytoplasm)
   Genes: COBRAProtein199 [HNT2]

45. ATP adenylyltransferase, EC 2.7.7.5, 2.7.7.53
   ADP + GTP + H+ → P1-(5'-adenosyl),P4-(5'-guanosyl) tetraphosphate + phosphate  (cytoplasm)
   Genes: COBRAProtein105 [APA1]

46. ATP adenylyltransferase, EC 2.7.7.5, 2.7.7.53
   GDP + GTP + H+ → P(1),P(4)-bis(5'-guanosyl) tetraphosphate + phosphate  (cytoplasm)
   Genes: COBRAProtein105 [APA1]

47. ATPase, cytosolic, EC 3.6.1.5, 3.6.3.6
   ATP [cytoplasm] + H2O [cytoplasm] → ADP [cytoplasm] + H+ [extracellular] + phosphate [cytoplasm]
   Genes: (COBRAProtein113 [PMP1] and COBRAProtein237 [PMP2] and COBRAProtein304 [PMA1]) or (COBRAProtein113 [PMP1] and COBRAProtein237 [PMP2] and COBRAProtein844 [PMA2]) or COBRAProtein254 [YND1]
   Evidence: PMID 10409709

48. deoxyadenosine deaminase, EC 3.5.4.2
   2'-deoxyadenosine + H+ + H2O → 2'-deoxyinosine + ammonium  (cytoplasm)
   Genes: COBRAProtein730 [AAH1]

49. deoxyguanylate kinase (dGMP:ATP), EC 2.7.4.8
   ATP + dGMP ⇌ ADP + dGDP  (cytoplasm)
   Genes: COBRAProtein223 [GUK1]

50. nucleoside diphosphate kinase, EC 2.7.4.6
   ATP + dGDP → ADP + dGTP  (cytoplasm)
   Genes: COBRAProtein530 [YNK1]

51. nucleoside diphosphatase, EC 3.6.1.5
   ADP + H2O → AMP + H+ + phosphate  (cytoplasm)
   Genes: COBRAProtein254 [YND1]
   Evidence: PMID 10409709

52. nucleoside diphosphatase, EC 3.6.1.5
   GDP + H2O → GMP + H+ + phosphate  (cytoplasm)
   Genes: COBRAProtein254 [YND1]
   Evidence: PMID 10409709

53. nucleoside diphosphatase, EC 3.6.1.5
   H2O + UDP → H+ + phosphate + UMP  (cytoplasm)
   Genes: COBRAProtein254 [YND1]
   Evidence: PMID 10409709

54. nucleoside diphosphate kinase, EC 2.7.4.6
   ATP + dTDP → ADP + dTTP  (cytoplasm)
   Genes: COBRAProtein530 [YNK1]

55. nucleoside diphosphate kinase, EC 2.7.4.6
   ATP + GDP → ADP + GTP  (cytoplasm)
   Genes: COBRAProtein530 [YNK1]

56. nucleoside diphosphate kinase, EC 2.7.4.6
   ATP + dIDP ⇌ ADP + dITP  (cytoplasm)
   Genes: COBRAProtein530 [YNK1]

57. nucleoside diphosphate kinase, EC 2.7.4.6
   ATP + dUDP ⇌ ADP + dUTP  (cytoplasm)
   Genes: COBRAProtein530 [YNK1]

58. nucleoside triphosphatase, EC 3.6.1.5
   GTP + H2O → GDP + H+ + phosphate  (cytoplasm)
   Genes: COBRAProtein1007 [FUN12] or COBRAProtein1008 [DNM1] or COBRAProtein254 [YND1]
   Evidence: PMID 10409709

59. nucleoside-diphosphate kinase (ATP:UDP), EC 2.7.4.6
   ATP + UDP → ADP + UTP  (cytoplasm)
   Genes: COBRAProtein530 [YNK1]

60. nucleoside triphosphatase, EC 3.6.1.5
   H2O + UTP → H+ + phosphate + UDP  (cytoplasm)
   Genes: COBRAProtein254 [YND1]
   Evidence: PMID 10409709

61. phosphoglucomutase, EC 5.4.2.2
   D-glucose 6-phosphate ⇌ D-glucose 1-phosphate  (cytoplasm)
   Genes: COBRAProtein681 [PGM2] or COBRAProtein538 [PGM1]
   Evidence: PMID 18042468, 8119301

62. purine-nucleoside phosphorylase, EC 2.4.2.1, 2.4.2.28, 3.2.2.3
   nicotinamide ribose + phosphate → alpha-D-ribose 1-phosphate(2-) + H+ + nicotinamide  (cytoplasm)
   Genes: COBRAProtein217 [URH1] and COBRAProtein584 [MEU1] and COBRAProtein615 [PNP1]
   Evidence: PMID 17482543

63. guanosine phosphorylase, EC 2.4.2.1
   guanosine + phosphate ⇌ alpha-D-ribose 1-phosphate(2-) + guanine  (mitochondrion)
   Genes: COBRAProtein615 [PNP1]
   Evidence: PMID 23670538

64. pyruvate kinase, EC 2.7.1.40
   ADP + H+ + phosphoenolpyruvate → ATP + pyruvate  (cytoplasm)
   Genes: COBRAProtein11 [CDC19] or COBRAProtein834 [PYK2]
   Evidence: PMID 6185493

65. ribonucleotide reductase, EC 1.17.4.1
   ADP + TRX1 → dADP + H2O + TRX1 disulphide  (cytoplasm)
   Genes: COBRAProtein273 [RNR1] or COBRAProtein359 [RNR4] or COBRAProtein436 [RNR3] or COBRAProtein461 [RNR2]

66. ribonucleotide reductase, EC 1.17.4.1
   ADP + TRX1 → dADP + H2O + TRX1 disulphide  (nucleus)
   Genes: COBRAProtein273 [RNR1] or COBRAProtein359 [RNR4] or COBRAProtein436 [RNR3] or COBRAProtein461 [RNR2]

67. ribonucleotide reductase, EC 1.17.4.1
   CDP + TRX1 → dCDP + H2O + TRX1 disulphide  (nucleus)
   Genes: COBRAProtein273 [RNR1] or COBRAProtein359 [RNR4] or COBRAProtein436 [RNR3] or COBRAProtein461 [RNR2]

68. ribonucleotide reductase, EC 1.17.4.1
   GDP + TRX1 → dGDP + H2O + TRX1 disulphide  (cytoplasm)
   Genes: COBRAProtein273 [RNR1] or COBRAProtein359 [RNR4] or COBRAProtein436 [RNR3] or COBRAProtein461 [RNR2]

69. ribonucleotide reductase, EC 1.17.4.1
   GDP + TRX1 → dGDP + H2O + TRX1 disulphide  (nucleus)
   Genes: COBRAProtein273 [RNR1] or COBRAProtein359 [RNR4] or COBRAProtein436 [RNR3] or COBRAProtein461 [RNR2]

70. sulfate adenylyltransferase, EC 2.7.7.4
   ATP + H+ + sulphate → 5'-adenylyl sulfate + diphosphate  (cytoplasm)
   Genes: COBRAProtein491 [MET3]
   Evidence: PMID 197388

71. adenylyl-sulfate kinase, EC 2.7.1.25
   5'-adenylyl sulfate + ATP → 3'-phospho-5'-adenylyl sulfate + ADP + H+  (cytoplasm)
   Genes: COBRAProtein519 [MET14]
   Evidence: PMID 1654509

72. sulfate adenylyltransferase (ADP), EC 2.7.7.5, 2.7.7.53
   ADP + H+ + sulphate → 5'-adenylyl sulfate + phosphate  (cytoplasm)
   Genes: COBRAProtein105 [APA1]
   Evidence: PMID 2556364

73. nucleoside diphosphatase, EC 3.6.1.5
   CDP + H2O → CMP + H+ + phosphate  (cytoplasm)
   Genes: COBRAProtein254 [YND1]

74. nucleoside diphosphatase, EC 3.6.1.5
   H2O + IDP → H+ + IMP + phosphate  (cytoplasm)
   Genes: COBRAProtein254 [YND1]

75. nucleoside diphosphate kinase, EC 2.7.4.6
   ATP + CDP → ADP + CTP  (cytoplasm)
   Genes: COBRAProtein530 [YNK1]

76. nucleoside triphosphatase, EC 3.6.1.5
   CTP + H2O → CDP + H+ + phosphate  (cytoplasm)
   Genes: COBRAProtein254 [YND1]

77. ribonucleotide reductase, EC 1.17.4.1
   CDP + TRX1 → dCDP + H2O + TRX1 disulphide  (cytoplasm)
   Genes: COBRAProtein273 [RNR1] or COBRAProtein359 [RNR4] or COBRAProtein436 [RNR3] or COBRAProtein461 [RNR2]

78. nucleoside diphosphate kinase, EC 2.7.4.6
   ATP + dCDP → ADP + dCTP  (cytoplasm)
   Genes: COBRAProtein530 [YNK1]

79. nucleoside diphosphate kinase, EC 2.7.4.6
   ATP + IDP → ADP + ITP  (cytoplasm)
   Genes: COBRAProtein530 [YNK1]

80. nucleoside triphosphatase, EC 3.6.1.5
   H2O + ITP → H+ + IDP + phosphate  (cytoplasm)
   Genes: COBRAProtein254 [YND1]

Subsystem: Purine metabolism